One subsystem of SRR9220579.asm1 (Gibbons-Lab/2021_microbiome_course_data), a genome-scale metabolic model of an organism or community that the file does not name: 21 reactions and 49 genes.
The model file names no subsystems; reactions are grouped by the subsystem or pathway that their identifiers have in BiGG, VMH, KEGG or MetaCyc, so a group may be only a fragment of its pathway.

- Acetate + ATP ⇌ Acetyl-adenylate + Diphosphate in the cytosol. AADb, encoded by k141_184_135.
- Acetyl-adenylate + CoA ⇌ Acetyl-CoA + AMP in the cytosol. AADa, encoded by k141_184_135.
- Acetaldehyde + CoA + NAD+ ⇌ Acetyl-CoA + H+ + NADH in the cytosol. Acetaldehyde dehydrogenase (acetylating) (EC 1.2.1.10), encoded by k141_253_3 or k141_645_42 or k141_71_13 or k141_919_10 or k141_953_23.
- Acetyl-CoA + Phosphate ⇌ Acetyl phosphate + CoA in the cytosol. Phosphotransacetylase (EC 2.3.1.8), encoded by k141_135_21 or k141_1634_4 or k141_645_45.
- Acetate + ATP ⇌ Acetyl phosphate + ADP in the cytosol. Acetate kinase (EC 2.7.2.1, 2.7.2.15), encoded by k141_135_20 or k141_1515_22 or k141_1552_21 or k141_752_20.
- Acetate + Succinyl-CoA ⇌ Acetyl-CoA + Succinate in the cytosol. Succinyl-CoA:acetate CoA transferase (EC 2.8.3.18), encoded by k141_160_4.
- Hydroxy ethyl Thiamin diphosphate + Lipoamide ⇌ S-Acetyldihydrolipoamide + Thiamine diphosphate in the cytosol. 2-alpha-Hydroxyethylthiamine diphosphate lipoamide, encoded by k141_917_24.
- Acetate + ATP + CoA → Acetyl-CoA + AMP + Diphosphate in the cytosol. Acetyl-CoA synthetase (EC 6.2.1.1), encoded by k141_184_135.
- L-Lactaldehyde + NAD+ ⇌ H+ + Methylglyoxal + NADH in the cytosol. Alcohol dehydrogenase (L-lactaldehyde) (EC 1.1.1.21, 1.1.1.6, 1.1.1.78), encoded by k141_784_28 or k141_919_15.
- Acetol cytosol + H+ + NADPH → (S)-Propane-1,2-diol + NADP+ in the cytosol. Aldose reductase (acetol), encoded by k141_722_3 or k141_953_24.
- FAD + L-Malate → FADH2 + Oxaloacetate in the cytosol. (S)-Malate:(acceptor) oxidoreductase (EC 1.1.5.4), encoded by k141_727_20.
- H+ + Oxaloacetate → CO2 + Pyruvate in the cytosol. Oxaloacetate decarboxylase (EC 1.1.1.38, 1.1.1.40, 4.1.1.3), encoded by k141_1552_22 or k141_1634_4.
- D-Lactate + NAD+ ⇌ H+ + NADH + Pyruvate in the cytosol. D-lactate dehydrogenase (EC 1.1.1.28), encoded by k141_1497_4 or k141_216_46 or k141_323_10 or k141_87_6.
- CoA + Pyruvate → Acetyl-CoA + Formate in the cytosol. Pyruvate formate lyase (EC 2.3.1.54), encoded by k141_1777_60 or k141_191_6 or k141_752_14 or (k141_100_56 and k141_100_57) or (k141_100_56 and k141_752_13) or (k141_1515_23 and k141_191_7) or (k141_1777_60 and k141_191_7) or (k141_191_6 and k141_191_7) or (k141_607_48 and k141_918_55) or (k141_752_13 and k141_752_14) or (k141_1777_60 and k141_191_6 and k141_191_7).
- CoA + Flavodoxin (oxidized) - obsolete + H+ + Pyruvate → Acetyl-CoA + CO2 + Flavodoxin (reduced) - obsolete in the cytosol. Pyruvate flavodoxin oxidoreductase (EC 1.2.7.-, 1.2.7.1), encoded by (k141_1830_24 and k141_370_1) or (k141_333_16 and k141_370_1).
- Reduced glutathione + D-Lactaldehyde + NAD+ ⇌ H+ + (R)-S-Lactoylglutathione + NADH in the cytosol. D-Lactaldehyde NAD+ oxidoreductase (glutathione-formylating), encoded by k141_919_15.
- 2 Ferricytochrome c C42H52FeN8O6S2 + L-Lactate → 2 Ferrocytochrome c C42H53FeN8O6S2 + Pyruvate in the cytosol. L LACD, encoded by k141_1292_58.
- L-Lactate ⇌ D-Lactate in the cytosol. Lactate racemase (EC 5.1.2.1), encoded by k141_488_2.
- ATP [cytosol] + H2O [cytosol] + Sodium [cytosol] → ADP [cytosol] + H+ [cytosol] + Sodium [extracellular space] + Phosphate [cytosol]. Sodium transport out via ABC system (EC 3.6.3.15, 3.6.3.7), encoded by k141_1622_31.
- Acetaldehyde + H+ + NADH ⇌ Ethanol + NAD+ in the cytosol. Alcohol dehydrogenase  reverse rxn  acetaldehyde   ethanol (EC 1.1.1.1, 1.1.1.71), encoded by k141_1054_22 or k141_111_12 or k141_1777_24 or k141_360_22 or k141_477_19 or k141_919_15 or k141_944_11.
- Ethanol + NAD+ ⇌ Acetaldehyde + H+ + NADH in the cytosol. Alcohol dehydrogenase (ethanol) (EC 1.1.1.1, 1.1.1.71), encoded by k141_111_12 or k141_1741_2 or k141_645_40 or k141_71_13 or k141_722_3 or k141_919_15 or k141_944_11.

Genes: k141_184_135, k141_253_3, k141_645_42, k141_71_13, k141_919_10, k141_953_23, k141_135_20, k141_1515_22, k141_1552_21, k141_752_20, k141_917_24, k141_784_28, k141_919_15, k141_1054_22, k141_111_12, k141_1777_24, k141_360_22, k141_477_19, k141_944_11, k141_1741_2, k141_645_40, k141_722_3, k141_953_24, k141_727_20, k141_1497_4, k141_216_46, k141_323_10, k141_87_6, k141_1292_58, k141_488_2, k141_1622_31, k141_1552_22, k141_1634_4, k141_1777_60, k141_191_6, k141_752_14, k141_100_56, k141_100_57, k141_752_13, k141_1515_23, k141_191_7, k141_607_48, k141_918_55, k141_1830_24, k141_370_1, k141_333_16, k141_135_21, k141_645_45, k141_160_4

Subsystem: Pyruvate metabolism